One subsystem of 376_genome (pavan-kumar-s/community_modelling), a genome-scale metabolic model of an organism or community that the file does not name: 4 reactions and 2 genes.

- ATP + CoA + Propionate => H+ + AMP + PPi + Propionyl-CoA in the cytosol. Propanoate:CoA ligase (AMP-forming) (EC 6.2.1.17), encoded by NODE_1_1342988_1341354.
- ATP + Propionate => PPi + Propionyladenylate in the cytosol. ATP:propanoate adenylyltransferase (EC 6.2.1.17), encoded by NODE_1_1342988_1341354.
- CoA + Propionyladenylate => H+ + AMP + Propionyl-CoA in the cytosol. Propionyladenylate:CoA propionyltransferase (EC 6.2.1.17), encoded by NODE_1_1342988_1341354.
- Methylisocitrate <=> H2O + cis-2-Methylaconitate in the cytosol. (2S,3R)-3-Hydroxybutane-1,2,3-tricarboxylate hydro-lyase (EC 4.2.1.99), encoded by NODE_1_1901671_1903815.

Genes: NODE_1_1342988_1341354, NODE_1_1901671_1903815

Subsystem: 2-methylcitrate cycle II